Enterococcus faecalis ATCC 29212 (maitevs/proyecto_redes): genome-scale metabolic model of Enterococcus faecalis ATCC 29212
File Enterococcus_faecalis_ATCC_29212_AGORA2_v2.01.xml in the GitHub repository maitevs/proyecto_redes.

The model has 1560 reactions, 1486 metabolites and 1159 genes. Metabolites by compartment: cytosol 1312, extracellular 174.
The model file names no subsystems; reactions are grouped by the subsystem or pathway that their identifiers have in BiGG, VMH, KEGG or MetaCyc, so a group may be only a fragment of its pathway.

Subsystems (reactions, genes):
- Exchange and demand reactions: 177, 0
- Glycerophospholipid metabolism: 167, 48
- Transport, extracellular: 97, 69
- Cofactor and Prosthetic Group Biosynthesis: 82, 84
- Fatty acid synthesis: 77, 7
- Nucleotide Salvage Pathway: 74, 68
- Transport: 74, 134
- Alternate Carbon Metabolism: 58, 127
- Cell Envelope Biosynthesis: 52, 45
- Cell wall biosynthesis: 39, 23
- Xenobiotics metabolism: 32, 31
- Arginine and proline metabolism: 26, 37
- Glycolysis / Gluconeogenesis: 24, 52
- Reactions with no subsystem: 21, 34
- Pentose phosphate pathway: 19, 24
- Valine, leucine, and isoleucine metabolism: 19, 13
- Nucleotide interconversion: 18, 16
- Folate Metabolism: 17, 20
- Pyruvate metabolism: 16, 40
- Purine and Pyrimidine Biosynthesis: 16, 30
- Peptide metabolism: 15, 2
- Flavonoid, isoflavonoid, and polyphenol metabolism: 15, 9
- Oxidative Phosphorylation: 13, 13
- Tyrosine, Tryptophan, and Phenylalanine Metabolism: 13, 22
- Fructose and mannose metabolism: 11, 16
- Purine catabolism: 11, 18
- Membrane Lipid Metabolism: 11, 7
- Starch and sucrose metabolism: 11, 17
- Exchange/demand reaction: 11, 124
- Pyrimidine synthesis: 11, 1
- Pyrimidine catabolism: 10, 15
- Methionine and cysteine metabolism: 10, 20
- Pentose and glucuronate interconversions: 10, 14
- Sulfur metabolism: 7, 16
- Lysine metabolism: 7, 13
- Sphingolipid metabolism: 7, 11
- Propanoate metabolism: 6, 10
- Aminosugar metabolism: 6, 12
- Alanine and Aspartate Metabolism: 6, 10
- Methionine Metabolism: 6, 10
- Inositol phosphate metabolism: 6, 8
- Glutamate metabolism: 6, 14
- Ubiquinone and other terpenoid-quinone biosynthesis: 6, 3
- Plant polysaccharide degradation: 6, 4
- Threonine and Lysine Metabolism: 6, 8
- Glyoxylate and dicarboxylate metabolism: 6, 7
- Terpenoid backbone biosynthesis: 6, 7
- NAD Metabolism: 6, 9
- Drug metabolism: 6, 10
- Tyrosine metabolism: 5, 10
- Tryptophan metabolism: 5, 5
- Squalene and cholesterol synthesis: 5, 11
- Histidine metabolism: 5, 8
- Galactose metabolism: 5, 13
- Glycine, serine, alanine, and threonine metabolism: 5, 10
- N-Glycan Degradation: 5, 10
- beta-Alanine metabolism: 4, 8
- Purine metabolism: 4, 9
- VITAMIN A METABOLISM: 4, 9
- Selenoamino acid metabolism: 4, 5
- COA SYNTHESIS: 4, 5
- Cysteine Metabolism: 4, 8
- Peptidoglycan Metabolism: 4, 5
- Citric Acid Cycle: 4, 8
- O-glycan degradation: 4, 1
- Biotin metabolism: 3, 7
- Ascorbate and aldarate metabolism: 3, 2
- Methylglyoxal Metabolism: 3, 5
- TETRAHYDROBIOPTERIN METABOLISM: 3, 3
- Benzoate degradation: 3, 3
- Nucleotide Metabolism: 3, 8
- Nitrogen metabolism: 3, 8
- Glutathione metabolism: 3, 5
- Phenylalanine metabolism: 3, 7
- Zeatin biosynthesis: 3, 3
- Nucleotide sugar metabolism: 3, 5
- Aminosugars metabolism: 2, 7
- Anaplerotic Reactions: 2, 3
- Redox Metabolism: 2, 4
- Taurine and hypotaurine metabolism: 2, 2
- Porphyrin and chlorophyll metabolism: 2, 2
- Purine synthesis: 2, 4
- Central Metabolism: 2, 5
- Energy Production and Conversion: 2, 18
- Teichoic acid biosynthesis: 2, 5
- Respiration: 2, 7
- Folate biosynthesis: 2, 4
- Cholesterol metabolism: 2, 5
- ROS Detoxification: 2, 4
- Thiamine metabolism: 2, 6
- Inositol Metabolism: 2, 2
- Aminobenzoate degradation: 2, 4
- Butanoate metabolism: 2, 2
- Cofactor biosynthesis: Thiamine (B1): 2, 3
- Atrazine degradation: 2, 4
- C5-Branched dibasic acid metabolism: 2, 3
- Geraniol degradation: 2, 4
- Histone phosphorylation: 2, 4
- Limonene and pinene degradation: 2, 2
- Cyanoamino acid metabolism: 2, 3
- Fatty acid oxidation: 2, 3
- Bile acid metabolism: 2, 6
- Tropane, piperidine and pyridine alkaloid biosynthesis: 2, 1
- Murein Recycling: 1, 0
- Urea cycle/amino group metabolism: 1, 1
- Nucleotides: 1, 1
- CoA Catabolism: 1, 1
- Bile acid synthesis: 1, 6
- Pyrimidine metabolism: 1, 2
- PEP-dependent transporter: 1, 4
- One carbon pool by folate: 1, 3
- Amino Acid Metabolism: 1, 2
- Gluconeogenesis: 1, 1
- Oxidoreduction of electron transfer metabolites: 1, 1
- Riboflavin metabolism: 1, 1
- Heme synthesis: 1, 1
- N-Glycan biosynthesis: 1, 1
- Peptidoglycan biosynthesis: 1, 1
- Alternate Carbon and Nitrogen source, Dipeptide Metabolism: 1, 2
- Lipopolysaccharide Biosynthesis / Recycling: 1, 2
- Nucleotides and nucleic acids: 1, 1
- CoA Biosynthesis: 1, 1
- Cofactor and Prosthetic Group Metabolism: 1, 2
- Nicotinate and nicotinamide metabolism: 1, 2
- Valine, leucine and isoleucine degradation: 1, 1
- Fatty acid activation: 1, 1
- Vitamin B2 metabolism: 1, 1
- LIPOATE METABOLISM: 1, 2
- Lipopolysaccharide biosynthesis: 1, 1
- Carbohydrate Metabolism: 1, 2
- Transport, Inner Membrane: 1, 13
- Coenzymes and prosthetic groups: 1, 0
- Glycine and Serine Metabolism: 1, 1
- Alanine, aspartate and glutamate metabolism: 1, 1
- Other Amino Acid Metabolism: 1, 6
- Chloroalkane and chloroalkene degradation: 1, 1
- Vitamin B12 metabolism: 1, 1
- Glycosphingolipid metabolism: 1, 3
- Vitamins and Cofactor Biosynthesis: 1, 1
- Respiratory chain: 1, 1
- Carbon fixation pathways in prokaryotes: 1, 1
- UREA CYCLE: 1, 1
- Toluene degradation: 1, 1
- Primary amine metabolism: 1, 2
- Caffeine metabolism: 1, 1
- Xylene degradation: 1, 1
- Vitamin B6 metabolism: 1, 1
- Nicotine degradation: 1, 1
- tRNA charging: 1, 2